A KEGG organism pathway
Organism: Vibrio cholerae O1 El Tor N16961 (Prokaryotes > Bacteria > other Gammaproteobacteria > Vibrio)
The steps and any description are KEGG's general ones. This genome's genes are matched to them by orthology.

## Reactions
1-Hydroxymethylnaphthalene => 1-Naphthaldehyde. 1-Hydroxymethylnaphthalene + NAD+ <=> 1-Naphthaldehyde + NADH + H+ (R06917, EC 1.1.1.1). Catalysed by acetaldehyde dehydrogenase / alcohol dehydrogenase: VC_2033.
(2-Naphthyl)methanol => 2-Naphthaldehyde. (2-Naphthyl)methanol + NAD+ <=> 2-Naphthaldehyde + NADH + H+ (R06927, EC 1.1.1.1). Catalysed by acetaldehyde dehydrogenase / alcohol dehydrogenase: VC_2033.

## Compounds on the reference map, across all species
Catechol; Succinyl-CoA; 2,5-Dihydroxybenzoate; Salicylate; Naphthalene; (2-Naphthyl)methanol; 2,3-Dihydroxytoluene; Naphthalene-1,2-diol; 1-Hydroxy-2-naphthoate; cis-1,2-Dihydronaphthalene-1,2-diol; Salicylaldehyde; trans-o-Hydroxybenzylidenepyruvate; 2-Hydroxychromene-2-carboxylate; 4-Methylcatechol; 1-Methylnaphthalene; cis-1,2-Dihydroxy-1,2-dihydro-8-methylnaphthalene; 1,2-Dihydroxy-8-methylnaphthalene; 2-Hydroxy-8-methylchromene-2-carboxylate; 2-Hydroxy-3-methylbenzalpyruvate; 3-Methylsalicylaldehyde; 3-Methylsalicylate; 1-Hydroxymethylnaphthalene; 1-Naphthaldehyde; 1-Naphthoic acid; cis-1,2-Dihydroxy-1,2-dihydro-8-carboxynaphthalene; 1,2-Dihydroxy-8-carboxynaphthalene; 2-Carboxy-2-hydroxy-8-carboxychromene; 2-Hydroxy-3-carboxybenzalpyruvate; 3-Formylsalicylic acid; 2-Hydroxyisophthalic acid; 2-Methylnaphthalene; 2-Naphthaldehyde; 4-Formylsalicylic acid; 2-Naphthoic acid; cis-1,2-Dihydroxy-1,2-dihydro-7-methylnaphthalene; 4-Methylsalicylate; cis-1,2-Dihydroxy-1,2-dihydro-7-hydroxymethylnaphthalene; 1,2-Dihydroxy-7-hydroxymethylnaphthalene; 2-Hydroxy-7-hydroxymethylchromene-2-carboxylate; 2-Hydroxy-4-hydroxymethylbenzalpyruvate; 4-Hydroxymethylsalicylaldehyde; 4-Hydroxymethylsalicylate; 4-Hydroxymethylcatechol; 5,6,7,8-Tetrahydro-2-naphthoic acid; cis-2-Carboxycyclohexyl-acetic acid; Decahydro-2-naphthoic acid; Tetralin; 2-Naphtylmethylsuccinic acid; Naphthyl-2-methyl-succinyl-CoA; Naphthyl-2-methylene-succinyl-CoA; Naphthyl-2-hydroxymethyl-succinyl CoA; Naphthyl-2-oxomethyl-succinyl-CoA; 2-Naphthoyl-CoA; 1,6-Naphthalenedisulfonic acid; 2,6-Naphthalenedisulfonic acid; 1,2-Dihydroxynaphthalene-6-sulfonate; (Z)-4-(2-Hydroxy-5-sulfonatophenyl)-2-oxo-3-butenoate; 5-Sulfosalicylate; 1-Naphthalenesulfonic acid; 2-Naphthalenesulfonic acid

This pathway is Naphthalene degradation - Vibrio cholerae O1 El Tor N16961.
KEGG pathway vch00626
Class: Metabolism > Xenobiotics biodegradation and metabolism

## Related pathways
Tyrosine metabolism; Benzoate degradation
